Pathway: Sulfur cycle - Lactiplantibacillus plantarum JDM1
KEGG pathway lpj01320
Organism: Lactiplantibacillus plantarum JDM1 (Prokaryotes > Bacteria > Bacilli > Lactiplantibacillus)
The steps and any description are KEGG's general ones. This genome's genes are matched to them by orthology.
Class: Pathway map

Reactions
* Sulfate => Adenylyl sulfate. ATP + Sulfate <=> Diphosphate + Adenylyl sulfate (R00529, EC 2.7.7.4). Catalysed by sulfate adenylyltransferase: sat (JDM1_1156).
* Adenylyl sulfate => 3'-Phosphoadenylyl sulfate. ATP + Adenylyl sulfate <=> ADP + 3'-Phosphoadenylyl sulfate (R00509, EC 2.7.1.25). Catalysed by adenylylsulfate kinase: cysC (JDM1_1157).
* Hydrogen sulfide => L-Cysteine. O-Acetyl-L-serine + Hydrogen sulfide <=> L-Cysteine + Acetate (R00897, EC 2.5.1.47). Catalysed by cysteine synthase: cysK (JDM1_0228).

Modules complete in this genome
* Cysteine biosynthesis, serine => cysteine (M00021)
